NT5068 (franciscozorrilla/melanie_screen_GEMs): Reactions with no subsystem
Organism: an organism or community that the file does not name
32 reactions and 26 genes.

1. Alcohol dehydrogenase (propanol) (ALCD3), EC 1.1.1.202
   NAD+ + 1-Propanol <-> H+ + NADH + Propanal  (cytosol)
   Genes: NZ_CP019962_1_2986

2. Alcohol dehydrogenase (butanol) NADP depnedent (ALCD4y), EC 1.1.1, 1.1.1.-, 1.1.1.1
   NADP+ + Butanol -> Butanal + H+ + NADPH  (cytosol)
   Genes: NZ_CP019962_1_2467

3. Arsenate reductase (thioredoxin) (ASR2), EC 1.20.4.4
   Arsenate + Reduced thioredoxin -> Arsenite + H2O + Oxidized thioredoxin  (cytosol)
   Genes: NZ_CP019962_1_874

4. 4 carboxymuconolactone decarboxylase (CMLDC), EC 4.1.1.44
   4-Carboxymuconolactone -> CO2 + H+ + 5-Oxo-4,5-dihydrofuran-2-acetate  (cytosol)
   Genes: NZ_CP019962_1_2143

5. Cystathionine b synthase (CYSTS_2)
   L-Homocysteine + L-Serine -> H2O + L Cystathionine  (cytosol)

6. Cystathionine g lyase (CYSTGL_1)
   H2O + L Cystathionine -> 2-Oxobutanoate + L-Cysteine + Ammonium  (cytosol)
   Genes: NZ_CP019962_1_1645

7. Cysteine lyase (nadph) (CYSLY3)
   L-Cysteine + H+ + NADPH -> L-Alanine + Hydrogen sulfide + NADP+  (cytosol)
   Genes: NZ_CP019962_1_868

8. Biomass reaction (Growth)
   0.000215957 10-Formyltetrahydrofolate + 0.497466 L-Alanine + 0.000215957 S-Adenosyl-L-methionine + 0.286451 L-Arginine + 0.233442 L-Asparagine + 0.233442 L-Aspartate + 52.4155 ATP + 0.00504062 Calcium + 0.00504062 Chloride + 0.000557809 CoA + 9.68419e-05 Co2+ + 0.129292 CTP + 0.000686609 Cu2+ + 0.0886878 L-Cysteine + 0.0253397 DATP + 0.0261638 DCTP + 0.0261638 DGTP + 0.0253397 DTTP + 0.000215957 FAD + 0.00650293 Fe2+ + 0.00756142 Fe3+ + 0.254849 L-Glutamine + 0.254849 L-Glutamate + 0.59329 Glycine + 0.208303 GTP + 47.0666 H2O + 0.0917461 L-Histidine + 0.281354 L-Isoleucine + 0.189029 Potassium + 0.436303 L-Leucine + 0.332324 L-Lysine + 0.148832 L-Methionine + 0.00840103 Magnesium + 0.000215957 5,10-Methylenetetrahydrofolate + 0.000669178 Mn2+ + 9.68419e-05 Menaquinol 8 + 0.00177318 NAD+ + 0.000432883 NADP+ + 0.179414 L-Phenylalanine + 0.214074 L-Proline + 0.000215957 Pyridoxal 5'-phosphate + 0.000215957 Riboflavin + 0.208977 L-Serine + 0.004201 Sulfate + 0.000215957 5,6,7,8-Tetrahydrofolate + 0.000215957 Thiamine diphosphate + 0.245675 L-Threonine + 0.0550478 L-Tryptophan + 0.133541 L-Tyrosine + 0.0968419 Undecaprenyl-diphospho-N-acetylmuramoyl-(N-acetylglucosamine)-L-ala-D-glu-meso-2,6-diaminopimeloyl-D-ala-D-ala + 0.139553 UTP + 0.409798 L-Valine + 0.000330231 Zinc -> 52.2462 ADP + 52.2462 H+ + 52.242 Phosphate + 0.749462 Diphosphate  (cytosol)

9. 3 hydroxyacyl CoA dehydratase  3 hydroxydodecanoyl CoA (ECOAH5_2)
   (S)-3-Hydroxydodecanoyl-CoA <-> H2O + Trans Dodec 2 enoyl CoA  (cytosol)
   Genes: NZ_CP019962_1_1509

10. NAD(P)H-flavin oxidoreductase (FLDO), EC 1.5.1.39
   Reduced FMN + NADP+ -> FMN + H+ + NADPH  (cytosol)

11. Flavodoxin reductase (NADPH) (FLDR), EC 1.19.1.1, 1.19.1.
   H+ + NADPH + Flavodoxin (oxidized) - obsolete -> NADP+ + Flavodoxin (reduced) - obsolete  (cytosol)

12. Glutaredoxin reductase (GRXR), EC 1.8.4.2
   Glutaredoxin (oxidized) + 2 Reduced glutathione -> Glutaredoxin (reduced) + Oxidized glutathione  (cytosol)
   Genes: NZ_CP019962_1_3970

13. 3 hydroxyacyl CoA dehydrogenase  acetoacetyl CoA (HACD1_2)
   Acetoacetyl-CoA + H+ + NADH <-> NAD+ + S 3 Hydroxybutyryl CoA  (cytosol)
   Genes: NZ_CP019962_1_244

14. 3 hydroxyacyl CoA dehydratase  3 hydroxybutanoyl CoA (ECOAH1_2)
   S 3 Hydroxybutyryl CoA <-> Crotonoyl-CoA + H2O  (cytosol)
   Genes: NZ_CP019962_1_1509

15. IMP cyclohydrolase (ICH), EC 3.5.4.10
   5-Formamido-1-(5-phospho-D-ribosyl)imidazole-4-carboxamide -> H2O + IMP  (cytosol)
   Genes: NZ_CP019962_1_2685

16. Acetohydroxy acid isomeroreductase (KARA1i), EC 1.1.1.86
   (S)-2-Acetolactate + H+ + NADPH -> (R)-2,3-Dihydroxy-3-methylbutanoate + NADP+  (cytosol)
   Genes: NZ_CP019962_1_4001

17. 3-ketoacyl-CoA thiolase (KAT5), EC 2.3.1.9
   3-Oxododecanoyl-CoA + CoA -> Acetyl-CoA + Decanoyl-CoA (n-C10:0CoA)  (cytosol)

18. Hydroxymethylglutaryl CoA synthase (ir) (HMGCOASi), EC 2.3.3.10
   Acetoacetyl-CoA + Acetyl-CoA + H2O -> CoA + H+ + Hydroxymethylglutaryl CoA C27H39N7O20P3S  (cytosol)

19. Pyruvate synthase (POR_2)
   CoA + Pyruvate + Ferredoxin (oxidized form 4:2) <-> Acetyl-CoA + CO2 + H+ + Ferredoxin (reduced form 4:2)  (cytosol)
   Genes: NZ_CP019962_1_2918 or (NZ_CP019962_1_714 and NZ_CP019962_1_716 and NZ_CP019962_1_717 and NZ_CP019962_1_892)

20. Ferredoxin : nadp reductase (FRNDPR2r_1)
   H+ + NADH + 2 NADP+ + Ferredoxin (reduced form 4:2) -> NAD+ + 2 NADPH + Ferredoxin (oxidized form 4:2)  (cytosol)
   Genes: NZ_CP019962_1_2015

21. Acetaldehyde:ferredoxin oxidoreductase (AOR_CL)
   Acetaldehyde + H2O + Ferredoxin (oxidized form 4:2) -> Acetate + 3 H+ + Ferredoxin (reduced form 4:2)  (cytosol)
   Genes: NZ_CP019962_1_3163

22. Nitrogenase (NIT1b_1)
   16 ATP + 16 H2O + 4 Ferredoxin (reduced form 4:2) + Nitrogen -> 16 ADP + 6 H+ + H2 + 2 Ammonium + 16 Phosphate + 4 Ferredoxin (oxidized form 4:2)  (cytosol)
   Genes: NZ_CP019962_1_3131

23. Oxygen Independent coproporphyrinogen-III oxidase (CPPPGOAN2_1)
   2 S-Adenosyl-L-methionine + Coproporphyrinogen III + 2 NADPH + 2 Ferredoxin (oxidized form 4:2) -> 2 CO2 + 2 5'-Deoxyadenosine + 2 H+ + 2 L-Methionine + 2 NADP+ + Protoporphyrinogen IX + 2 Ferredoxin (reduced form 4:2)  (cytosol)
   Genes: NZ_CP019962_1_1725

24. Sulfite reductase (ferredoxin dependent) (SULR3_1)
   8 H+ + Sulfite + 3 Ferredoxin (reduced form 4:2) -> 3 H2O + Hydrogen sulfide + 3 Ferredoxin (oxidized form 4:2)  (cytosol)
   Genes: NZ_CP019962_1_3534 and NZ_CP019962_1_3535

25. 3-ketoacyl-CoA thiolase (KAT6), EC 2.3.1.9
   3-Oxotetradecanoyl-CoA + CoA -> Acetyl-CoA + Dodecanoyl-CoA (n-C12:0CoA)  (cytosol)

26. 3-ketoacyl-CoA thiolase (KAT7), EC 2.3.1.9
   3-Oxohexadecanoyl-CoA + CoA -> Acetyl-CoA + Tetradecanoyl-CoA (n-C14:0CoA)  (cytosol)

27. KDOCT, EC 2.7.7.38
   CTP + 3-Deoxy-D-manno-2-octulosonate -> CMP-3-deoxy-D-manno-octulosonate + Diphosphate  (cytosol)

28. NADH oxidase (NOX), EC 1.6.3.3
   H+ + NADH + O2 -> Hydrogen peroxide + NAD+  (cytosol)
   Genes: NZ_CP019962_1_1834 and NZ_CP019962_1_2765

29. Phosphoglycerate kinase (PGK_1)
   3-Phospho-D-glyceroyl phosphate + ADP <-> 3-Phospho-D-glycerate + ATP  (cytosol)
   Genes: NZ_CP019962_1_114

30. Phosphoglycerate mutase (PGM_1), EC 5.4.2.12
   3-Phospho-D-glycerate <-> D-Glycerate 2-phosphate  (cytosol)
   Genes: NZ_CP019962_1_112

31. Succinyldiaminopimelate transaminase (SDPTAi), EC 2.6.1.17
   L-Glutamate + N-Succinyl-2-L-amino-6-oxoheptanedioate -> 2-Oxoglutarate + N-Succinyl-LL-2,6-diaminoheptanedioate  (cytosol)

32. Xylose isomerase (XYLI2i), EC 5.3.1.5
   D-Fructose -> D-Glucose  (cytosol)